Cardiolipin Biosynthesis CL(i-13:0/i-19:0/i-18:0/a-13:0) (SMP0059396, PW060335)

Organism: Homo sapiens
Category: Disease

Summary:
Cardiolipin (CL) is an important component of the inner mitochondrial membrane where it constitutes about 20% of the total lipid composition. It is essential for the optimal function of numerous enzymes that are involved in mitochondrial energy metabolism. (Wikipedia) Cardiolipin biosynthesis occurs mainly in the mitochondria, but there also exists an alternative synthesis route for CDP-diacylglycerol that takes place in the endoplasmic reticulum. This second route may supplement this pathway. All membrane-localized enzymes are coloured dark green in the image. First, dihydroxyacetone phosphate (or glycerone phosphate) from glycolysis is used by the cytosolic enzyme glycerol-3-phosphate dehydrogenase [NAD(+)] to synthesize sn-glycerol 3-phosphate. Second, the mitochondrial outer membrane enzyme glycerol-3-phosphate acyltransferase esterifies an acyl-group to the sn-1 position of sn-glycerol 3-phosphate to form 1-acyl-sn-glycerol 3-phosphate (lysophosphatidic acid or LPA). Third, the enzyme 1-acyl-sn-glycerol-3-phosphate acyltransferase converts LPA into phosphatidic acid (PA or 1,2-diacyl-sn-glycerol 3-phosphate) by esterifying an acyl-group to the sn-2 position of the glycerol backbone. PA is then transferred to the inner mitochondrial membrane to continue cardiolipin synthesis. Fourth, magnesium-dependent phosphatidate cytidylyltransferase catalyzes the conversion of PA into CDP-diacylglycerol. Fifth, CDP-diacylglycerol--glycerol-3-phosphate 3-phosphatidyltransferase synthesizes phosphatidylglycerophosphate (PGP). Sixth, phosphatidylglycerophosphatase and protein-tyrosine phosphatase dephosphorylates PGP to form phosphatidylglycerol (PG). Last, cardiolipin synthase catalyzes the synthesis of cardiolipin by transferring a phosphatidyl group from a second CDP-diacylglycerol to PG. It requires a divalent metal cation cofactor. Newly synthesized cardiolipins undergo remodeling, a process carried out by the enzyme tafazzin. A mutated tafazzin gene disrupts this post-synthetic remodeling and causes Barth syndrome (BTHS), an X-linked human disease (PMID: 16973164). BTHS patients seem to lack acyl specificity and consequently, many potential cardiolipin species can exist (PMID: 16226238).

Steps:
1. NADH + Dihydroxyacetone phosphate + Hydrogen Ion => NAD + Glycerol 3-phosphate; catalyst: Glycerol-3-phosphate dehydrogenase [NAD(+)], cytoplasmic (GPD1)
2. Isotridecanoyl-CoA + Glycerol 3-phosphate => Coenzyme A + LPA(i-13:0/0:0); catalyst: Glycerol-3-phosphate acyltransferase 1, mitochondrial (GPAM)
3. LPA(i-13:0/0:0) + Isononadecanoyl-CoA => Coenzyme A + PA(i-13:0/i-19:0); catalyst: 1-acyl-sn-glycerol-3-phosphate acyltransferase epsilon (AGPAT5)
4. Cytidine triphosphate + PA(i-13:0/i-19:0) => CDP-DG(i-13:0/i-19:0) + Pyrophosphate; catalyst: Phosphatidate cytidylyltransferase 2 (CDS2); EC 2.7.7.41
5. CDP-DG(i-13:0/i-19:0) + Glycerol 3-phosphate => PGP(i-13:0/i-19:0) + Cytidine monophosphate; catalyst: CDP-diacylglycerol--glycerol-3-phosphate 3-phosphatidyltransferase, mitochondrial (PGS1); EC 2.7.8.5
6. PGP(i-13:0/i-19:0) + Water => PG(i-13:0/i-19:0) + Phosphate; catalyst: Phosphatidylglycerophosphatase and protein-tyrosine phosphatase 1 (PTPMT1)
7. CDP-DG(i-18:0/a-13:0) + PG(i-13:0/i-19:0) => Cytidine monophosphate + CL(i-13:0/i-19:0/i-18:0/a-13:0); catalyst: Cardiolipin synthase (CRLS1)

Linked pathways:
Glycolysis via Dihydroxyacetone phosphate

Proteins:
Phosphatidate cytidylyltransferase 2 (CDS2, O95674); Cardiolipin synthase (CRLS1, Q9UJA2); CDP-diacylglycerol--glycerol-3-phosphate 3-phosphatidyltransferase, mitochondrial (PGS1, Q32NB8); Glycerol-3-phosphate acyltransferase 1, mitochondrial (GPAM, Q9HCL2); Glycerol-3-phosphate dehydrogenase [NAD(+)], cytoplasmic (GPD1, P21695); Phosphatidylglycerophosphatase and protein-tyrosine phosphatase 1 (PTPMT1, Q8WUK0); 1-acyl-sn-glycerol-3-phosphate acyltransferase epsilon (AGPAT5, Q9NUQ2)

Metabolites:
CDP-DG(i-13:0/i-19:0); CDP-DG(i-18:0/a-13:0); CL(i-13:0/i-19:0/i-18:0/a-13:0); Coenzyme A; Cytidine monophosphate; Cytidine triphosphate; Dihydroxyacetone phosphate; Glycerol 3-phosphate; Hydrogen Ion; Isononadecanoyl-CoA; Isotridecanoyl-CoA; LPA(i-13:0/0:0); NAD; NADH; PA(i-13:0/i-19:0); PG(i-13:0/i-19:0); PGP(i-13:0/i-19:0); Phosphate; Pyrophosphate; Water

References:
PMID 16678169, PMID 21173190, PMID 22409430, PMID 18238778, PMID 16460752, PMID 24549054, PMID 7772607, PMID 14702039, PMID 17974005